# Vitamin B6 metabolism - Arthrobacter sp. 24S4-2
KEGG pathway artz00750
Organism: Arthrobacter sp. 24S4-2 (Prokaryotes > Bacteria > Actinomycetota > Arthrobacter)
The steps and any description are KEGG's general ones. This genome's genes are matched to them by orthology.
Only part of this genome's gene assignments is listed here.
Class: Metabolism > Metabolism of cofactors and vitamins

## Reactions
2-Oxo-3-hydroxy-4-phosphobutanoate <=> O-Phospho-4-hydroxy-L-threonine. O-Phospho-4-hydroxy-L-threonine + 2-Oxoglutarate <=> 2-Oxo-3-hydroxy-4-phosphobutanoate + L-Glutamate (R05085, EC 2.6.1.52). Catalysed by phosphoserine aminotransferase: FCN77_04430.
D-Ribose 5-phosphate + D-Glyceraldehyde 3-phosphate + L-Glutamine => Pyridoxal phosphate. D-Ribose 5-phosphate + D-Glyceraldehyde 3-phosphate + L-Glutamine <=> Pyridoxal phosphate + L-Glutamate + 3 H2O + Orthophosphate (R10089, EC 4.3.3.6). Catalysed by pyridoxal 5'-phosphate synthase pdxS subunit: pdxS (FCN77_15260); pyridoxal 5'-phosphate synthase pdxT subunit: pdxT (FCN77_15185).
O-Phospho-4-hydroxy-L-threonine => 4-Hydroxy-L-threonine. O-Phospho-4-hydroxy-L-threonine + H2O <=> 4-Hydroxy-L-threonine + Orthophosphate (R05086, EC 4.2.3.1). Catalysed by threonine synthase: FCN77_17060.

## Modules complete in this genome
Pyridoxal phosphate biosynthesis, R5P + glyceraldehyde-3P + glutamine => pyridoxal-P (M00916)
